One subsystem of Path2Models BMID000000140560, a genome-scale metabolic model of Geobacillus thermoleovorans CCB_US3_UF5: 34 reactions and 82 genes.
The model assigns no subsystems; reactions are grouped by the KEGG pathway of their KEGG reaction, so a group may be only a fragment of its pathway. Arrows are two-way because the pipeline did not curate directions.

1. Succinate:CoA ligase (ADP-forming), EC 6.2.1.4, 6.2.1.5
   ADP + phosphate + succinyl-CoA(5-) <-> CoA + succinate(2-) + ATP  (intracellular)
   Genes: GTCCBUS3UF5_13990 or GTCCBUS3UF5_14000

2. Succinate:(acceptor) oxidoreductase, EC 1.3.5.1, 1.3.99.1
   H(+) + succinate(2-) + FAD <-> H(+) + FADH2 + fumarate(2-)  (intracellular)
   Genes: GTCCBUS3UF5_29990 or GTCCBUS3UF5_30000 or GTCCBUS3UF5_30010

3. (S)-malate hydro-lyase (fumarate-forming), EC 4.2.1.2
   H2O + fumarate(2-) <-> (S)-malate  (intracellular)
   Genes: GTCCBUS3UF5_3330 or GTCCBUS3UF5_5380 or MetaCyc_GJY8_374_MONOMER

4. (S)-malate:NAD+ oxidoreductase, EC 1.1.1.299, 1.1.1.37, 1.1.1.38
   H(+) + NADH(2-) + oxaloacetate <-> NAD(+) + (S)-malate  (intracellular)
   Genes: GTCCBUS3UF5_30790

5. succinyl-CoA:malate CoA-transferase, EC 2.8.3.-
   succinyl-CoA(5-) + (S)-malate <-> (S)-malyl-CoA + succinate(2-)  (intracellular)
   Genes: GTCCBUS3UF5_13990 or GTCCBUS3UF5_14000

6. (3S)-3-carboxy-3-hydroxypropanoyl-CoA glyoxylate-lyase (acetyl-CoA-forming), EC 4.1.3.24
   acetyl-CoA(4-) + glyoxylate <-> (S)-malyl-CoA  (intracellular)

7. (S)-3-Hydroxybutanoyl-CoA:NAD+ oxidoreductase, EC 1.1.1.157, 1.1.1.211, 1.1.1.35
   H(+) + NADH(2-) + acetoacetyl-CoA(4-) <-> (S)-3-hydroxybutanoyl-CoA(4-) + NAD(+)  (intracellular)
   Genes: GTCCBUS3UF5_33680 or GTCCBUS3UF5_15180 or GTCCBUS3UF5_23100 or GTCCBUS3UF5_38150

8. (S)-3-Hydroxybutanoyl-CoA hydro-lyase, EC 4.2.1.-, 4.2.1.116, 4.2.1.17, 4.2.1.55
   H2O + crotonoyl-CoA(4-) <-> (S)-3-hydroxybutanoyl-CoA(4-)  (intracellular)
   Genes: GTCCBUS3UF5_23130 or GTCCBUS3UF5_30250 or MetaCyc_GJY8_1346_MONOMER or MetaCyc_GJY8_1902_MONOMER or MetaCyc_GJY8_2000_MONOMER or MetaCyc_GJY8_2046_MONOMER or MetaCyc_GJY8_2265_MONOMER or MetaCyc_GJY8_2372_MONOMER or MetaCyc_GJY8_2373_MONOMER or MetaCyc_GJY8_3089_MONOMER or MetaCyc_GJY8_3187_MONOMER

9. 5-methyltetrahydrofolate:NAD+ oxidoreductase, EC 1.5.1.20
   H(+) + NADH(2-) + (6R)-5,10-methylenetetrahydrofolate <-> 5-methyltetrahydrofolate(2-) + NAD(+)  (intracellular)
   Genes: MetaCyc_GJY8_862_MONOMER

10. isocitrate hydro-lyase (cis-aconitate-forming), EC 4.2.1.3
   H2O + cis-aconitate(3-) <-> isocitrate(3-)  (intracellular)
   Genes: GTCCBUS3UF5_15490

11. Isocitrate:NADP+ oxidoreductase (decarboxylating), EC 1.1.1.42
   CO(2) + 2-oxoglutarate + NADPH <-> NADP(+) + isocitrate(3-)  (intracellular)
   Genes: GTCCBUS3UF5_30800

12. 3-oxopropanoate:NADP+ oxidoreductase (CoA-malonylating), EC 1.2.1.-, 1.2.1.18, 1.2.1.75
   H(+) + malonyl-CoA(5-) + NADPH <-> CoA + 3-oxopropanoate + NADP(+)  (intracellular)
   Genes: GTCCBUS3UF5_16590 or GTCCBUS3UF5_22510

13. 5,10-methylenetetrahydrofolate:NADP+ oxidoreductase, EC 1.5.1.5
   (6R)-5,10-methylenetetrahydrofolate + NADP(+) <-> (6R)-5,10-methenyltetrahydrofolate + NADPH  (intracellular)
   Genes: GTCCBUS3UF5_27060 or MetaCyc_GJY8_2770_MONOMER

14. 5,10-Methenyltetrahydrofolate 5-hydrolase (decyclizing), EC 3.5.4.9, 6.3.4.3
   H2O + (6R)-5,10-methenyltetrahydrofolate <-> H(+) + 10-formyltetrahydrofolate(2-)  (intracellular)
   Genes: GTCCBUS3UF5_27060 or MetaCyc_GJY8_2770_MONOMER

15. Formate:tetrahydrofolate ligase (ADP-forming), EC 3.5.4.9, 6.3.4.3
   ATP + formate + (6S)-5,6,7,8-tetrahydrofolate <-> 10-formyltetrahydrofolate(2-) + ADP + phosphate  (intracellular)
   Genes: GTCCBUS3UF5_3530 or GTCCBUS3UF5_3540

16. formate:NADP+ oxidoreductase, EC 1.2.1.2, 1.2.1.43
   formate + NADP(+) <-> CO(2) + NADPH  (intracellular)
   Genes: GTCCBUS3UF5_5750

17. 2-oxoglutarate:ferredoxin oxidoreductase (decarboxylating), EC 1.2.7.3
   2 H(+) + CO(2) + 2 reduced ferredoxin + succinyl-CoA(5-) <-> CoA + 2 oxidized ferredoxin + 2-oxoglutarate  (intracellular)
   Genes: GTCCBUS3UF5_14970 or GTCCBUS3UF5_14980 or GTCCBUS3UF5_11980 or GTCCBUS3UF5_11990 or GTCCBUS3UF5_12380 or GTCCBUS3UF5_26700

18. pyruvate:ferredoxin 2-oxidoreductase (CoA-acetylating), EC 1.2.7.-, 1.2.7.1
   H(+) + CO(2) + reduced ferredoxin + acetyl-CoA(4-) <-> CoA + oxidized ferredoxin + pyruvate  (intracellular)
   Genes: GTCCBUS3UF5_12350 or GTCCBUS3UF5_12360 or GTCCBUS3UF5_12370 or GTCCBUS3UF5_12380 or GTCCBUS3UF5_22990 or GTCCBUS3UF5_23000 or GTCCBUS3UF5_26700 or GTCCBUS3UF5_36180 or GTCCBUS3UF5_36190 or GTCCBUS3UF5_36200 or GTCCBUS3UF5_7920 or GTCCBUS3UF5_7930 or GTCCBUS3UF5_7940

19. Pyruvate:carbon-dioxide ligase (ADP-forming), EC 6.4.1.1
   pyruvate + ATP + bicarbonate <-> H(+) + oxaloacetate + ADP + phosphate  (intracellular)
   Genes: GTCCBUS3UF5_12590 or MetaCyc_GJY8_1314_MONOMER

20. acetyl-CoA:oxaloacetate C-acetyltransferase [(pro-S)-carboxymethyl-forming, ADP-phosphorylating], EC 2.3.3.8, 4.1.3.6
   CoA + citrate + ATP <-> acetyl-CoA(4-) + oxaloacetate + ADP + phosphate  (intracellular)
   Genes: GTCCBUS3UF5_23420 or GTCCBUS3UF5_30810

21. Acetate:CoA ligase (AMP-forming), EC 6.2.1.1
   diphosphate(3-) + AMP + acetyl-CoA(4-) <-> CoA + acetate + ATP  (intracellular)
   Genes: GTCCBUS3UF5_31040 or GTCCBUS3UF5_31400 or GTCCBUS3UF5_31570 or MetaCyc_GJY8_3220_MONOMER

22. ATP:acetate phosphotransferase, EC 2.7.2.1, 2.7.2.15
   acetyl phosphate(2-) + ADP <-> acetate + ATP  (intracellular)
   Genes: GTCCBUS3UF5_31310 or MetaCyc_GJY8_3194_MONOMER

23. Acetyl-CoA:acetyl-CoA C-acetyltransferase, EC 2.3.1.16, 2.3.1.9
   CoA + acetoacetyl-CoA(4-) <-> 2 acetyl-CoA(4-)  (intracellular)
   Genes: GTCCBUS3UF5_19200 or GTCCBUS3UF5_38170

24. acetyl-CoA:phosphate acetyltransferase, EC 2.3.1.8
   CoA + acetyl phosphate(2-) <-> acetyl-CoA(4-) + phosphate  (intracellular)
   Genes: GTCCBUS3UF5_11330 or GTCCBUS3UF5_38370 or MetaCyc_GJY8_3917_MONOMER

25. Acetyl-CoA:carbon-dioxide ligase (ADP-forming), EC 6.4.1.2
   H(+) + malonyl-CoA(5-) + ADP + phosphate <-> acetyl-CoA(4-) + ATP + bicarbonate  (intracellular)
   Genes: GTCCBUS3UF5_18470 or GTCCBUS3UF5_18480 or GTCCBUS3UF5_27090 or GTCCBUS3UF5_27100 or GTCCBUS3UF5_30860 or GTCCBUS3UF5_30870

26. Propanoyl-CoA:carbon-dioxide ligase (ADP-forming), EC 6.4.1.3
   H(+) + (S)-methylmalonyl-CoA(5-) + ADP + phosphate <-> ATP + bicarbonate + propionyl-CoA(4-)  (intracellular)
   Genes: GTCCBUS3UF5_26500

27. phosphate:oxaloacetate carboxy-lyase (adding phosphate;phosphoenolpyruvate-forming), EC 4.1.1.31
   H(+) + oxaloacetate + phosphate <-> CO(2) + H2O + phosphoenolpyruvate  (intracellular)
   Genes: GTCCBUS3UF5_32080

28. ATP:pyruvate,water phosphotransferase, EC 2.7.9.2
   H2O + pyruvate + ATP <-> 2 H(+) + AMP + phosphoenolpyruvate + phosphate  (intracellular)
   Genes: GTCCBUS3UF5_30840 or GTCCBUS3UF5_33780

29. citrate hydro-lyase (cis-aconitate-forming), EC 4.2.1.3, 4.2.1.4
   H2O + cis-aconitate(3-) <-> citrate  (intracellular)
   Genes: GTCCBUS3UF5_15490 or MetaCyc_GJY8_1603_MONOMER

30. (R)-Methylmalonyl-CoA CoA-carbonylmutase, EC 5.4.99.2
   succinyl-CoA(5-) <-> (R)-methylmalonyl-CoA(5-)  (intracellular)
   Genes: GTCCBUS3UF5_26600 or GTCCBUS3UF5_26610 or GTCCBUS3UF5_38090

31. Methylmalonyl-CoA epimerase, EC 5.1.99.1
   (R)-methylmalonyl-CoA(5-) <-> (S)-methylmalonyl-CoA(5-)  (intracellular)
   Genes: GTCCBUS3UF5_26510

32. 3-Hydroxypropionyl-CoA hydro-lyase, EC 4.2.1.116, 4.2.1.17
   H2O + acryloyl-CoA(4-) <-> 3-hydroxypropanoyl-CoA(4-)  (intracellular)
   Genes: GTCCBUS3UF5_23130

33. Vinylacetyl-CoA delta3-delta2-isomerase, EC 5.3.3.3
   crotonoyl-CoA(4-) <-> vinylacetyl-CoA(4-)  (intracellular)
   Genes: MetaCyc_GJY8_3476_MONOMER

34. 4-hydroxybutanoyl-CoA hydro-lyase, EC 4.2.1.120
   H2O + vinylacetyl-CoA(4-) <-> 4-hydroxybutyryl-CoA(4-)  (intracellular)
   Genes: MetaCyc_GJY8_3476_MONOMER

Genes: GTCCBUS3UF5_31040, GTCCBUS3UF5_31400, GTCCBUS3UF5_31570, MetaCyc_GJY8_3220_MONOMER, GTCCBUS3UF5_14970, GTCCBUS3UF5_14980, GTCCBUS3UF5_11980, GTCCBUS3UF5_11990, GTCCBUS3UF5_12380, GTCCBUS3UF5_26700, GTCCBUS3UF5_13990, GTCCBUS3UF5_14000, GTCCBUS3UF5_3330, GTCCBUS3UF5_5380, MetaCyc_GJY8_374_MONOMER, GTCCBUS3UF5_15490, MetaCyc_GJY8_1603_MONOMER, GTCCBUS3UF5_30790, GTCCBUS3UF5_12590, MetaCyc_GJY8_1314_MONOMER, GTCCBUS3UF5_33680, GTCCBUS3UF5_15180, GTCCBUS3UF5_23100, GTCCBUS3UF5_38150, GTCCBUS3UF5_23130, GTCCBUS3UF5_30250, MetaCyc_GJY8_1346_MONOMER, MetaCyc_GJY8_1902_MONOMER, MetaCyc_GJY8_2000_MONOMER, MetaCyc_GJY8_2046_MONOMER, MetaCyc_GJY8_2265_MONOMER, MetaCyc_GJY8_2372_MONOMER, MetaCyc_GJY8_2373_MONOMER, MetaCyc_GJY8_3089_MONOMER, MetaCyc_GJY8_3187_MONOMER, GTCCBUS3UF5_19200, GTCCBUS3UF5_38170, GTCCBUS3UF5_26600, GTCCBUS3UF5_26610, GTCCBUS3UF5_38090, GTCCBUS3UF5_26510, GTCCBUS3UF5_26500, GTCCBUS3UF5_11330, GTCCBUS3UF5_38370, MetaCyc_GJY8_3917_MONOMER, GTCCBUS3UF5_31310, MetaCyc_GJY8_3194_MONOMER, GTCCBUS3UF5_30800, GTCCBUS3UF5_18470, GTCCBUS3UF5_18480, GTCCBUS3UF5_27090, GTCCBUS3UF5_27100, GTCCBUS3UF5_30860, GTCCBUS3UF5_30870, GTCCBUS3UF5_16590, GTCCBUS3UF5_22510, GTCCBUS3UF5_29990, GTCCBUS3UF5_30000, GTCCBUS3UF5_30010, GTCCBUS3UF5_27060, MetaCyc_GJY8_2770_MONOMER, GTCCBUS3UF5_3530, GTCCBUS3UF5_3540, GTCCBUS3UF5_12350, GTCCBUS3UF5_12360, GTCCBUS3UF5_12370, GTCCBUS3UF5_22990, GTCCBUS3UF5_23000, GTCCBUS3UF5_36180, GTCCBUS3UF5_36190, GTCCBUS3UF5_36200, GTCCBUS3UF5_7920, GTCCBUS3UF5_7930, GTCCBUS3UF5_7940, GTCCBUS3UF5_23420, GTCCBUS3UF5_30810, GTCCBUS3UF5_32080, GTCCBUS3UF5_30840, GTCCBUS3UF5_33780, GTCCBUS3UF5_5750, MetaCyc_GJY8_862_MONOMER, MetaCyc_GJY8_3476_MONOMER

Subsystem: Carbon fixation pathways in prokaryotes